Cell Wall/Membrane/Envelope Metabolism in an organism or community that the file does not name
Subsystem of GCF_964243945.1 (pascalaldo/bigg_models_data), a genome-scale metabolic model of an organism or community that the file does not name. It holds 3 reactions and 3 genes.
The model file names no subsystems; reactions are grouped by the subsystem or pathway that their identifiers have in BiGG, VMH, KEGG or MetaCyc, so a group may be only a fragment of its pathway.

- H2O + 1D-myo-Inositol 1-phosphate => Myo-Inositol + Phosphate in the cytosol. Myo-inositol 1-phosphatase, encoded by CLOINNGCF_964243945_08275.
- N-Acetyl-D-glucosamine 1-phosphate + UTP + H+ => Diphosphate + UDP-N-acetyl-D-glucosamine in the cytosol. UDP-N-acetylglucosamine diphosphorylase, encoded by CLOINNGCF_964243945_05355.
- Phosphoenolpyruvate + UDP-N-acetyl-D-glucosamine => Phosphate + UDP-N-acetyl-3-O-(1-carboxyvinyl)-D-glucosamine in the cytosol. UDP-N-acetylglucosamine 1-carboxyvinyltransferase, encoded by CLOINNGCF_964243945_22100.

Genes: CLOINNGCF_964243945_08275, CLOINNGCF_964243945_22100, CLOINNGCF_964243945_05355